AU2 (SystemsBioinformatics/pub-data): map00471
Organism: Lactiplantibacillus plantarum WCFS1
4 reactions and 4 genes.

- UDP-N-acetylmuramate + ATP C10H12N5O13P3 + L-Alanine → ADP C10H12N5O10P2 + UDP-N-acetylmuramoyl-L-alanine + H+ + Phosphate in the cytosol. UDP-N-acetylmuramoyl-L-alanine synthetase (EC 6.3.2.8), encoded by lp_1462.
- ATP C10H12N5O13P3 + D-Glutamate + UDP-N-acetylmuramoyl-L-alanine → ADP C10H12N5O10P2 + H+ + UDP-N-acetylmuramoyl-L-alanyl-D-glutamate + Phosphate in the cytosol. UDP-N-acetylmuramoyl-L-alanyl-D-glutamate synthetase (EC 6.3.2.9), encoded by lp_2197.
- H2O + L-Asparagine → L-Aspartate + Ammonium in the cytosol. L-asparaginase (EC 3.5.1.1, 3.5.1.38, 3.5.5.4), encoded by lp_2738.
- D-Glutamate ⇌ L-Glutamate in the cytosol. Glutamate racemase (EC 5.1.1.3), encoded by lp_2268.

Genes: lp_2197, lp_1462, lp_2738, lp_2268